Cardiolipin Biosynthesis CL(a-13:0/i-13:0/i-20:0/23:0) (PW493397)

Organism: Mus musculus
Category: Metabolic
Propagated by homology from PW387276

Summary:
Cardiolipin (CL) is an important component of the inner mitochondrial membrane where it constitutes about 20% of the total lipid composition. It is essential for the optimal function of numerous enzymes that are involved in mitochondrial energy metabolism (Wikipedia). Cardiolipin biosynthesis occurs mainly in the mitochondria, but there also exists an alternative synthesis route for CDP-diacylglycerol that takes place in the endoplasmic reticulum. This second route may supplement this pathway. All membrane-localized enzymes are coloured dark green in the image. First, dihydroxyacetone phosphate (or glycerone phosphate) from glycolysis is used by the cytosolic enzyme glycerol-3-phosphate dehydrogenase [NAD(+)] to synthesize sn-glycerol 3-phosphate. Second, the mitochondrial outer membrane enzyme glycerol-3-phosphate acyltransferase esterifies an acyl-group to the sn-1 position of sn-glycerol 3-phosphate to form 1-acyl-sn-glycerol 3-phosphate (lysophosphatidic acid or LPA). Third, the enzyme 1-acyl-sn-glycerol-3-phosphate acyltransferase converts LPA into phosphatidic acid (PA or 1,2-diacyl-sn-glycerol 3-phosphate) by esterifying an acyl-group to the sn-2 position of the glycerol backbone. PA is then transferred to the inner mitochondrial membrane to continue cardiolipin synthesis. Fourth, magnesium-dependent phosphatidate cytidylyltransferase catalyzes the conversion of PA into CDP-diacylglycerol. Fifth, CDP-diacylglycerol--glycerol-3-phosphate 3-phosphatidyltransferase synthesizes phosphatidylglycerophosphate (PGP). Sixth, phosphatidylglycerophosphatase and protein-tyrosine phosphatase dephosphorylates PGP to form phosphatidylglycerol (PG). Last, cardiolipin synthase catalyzes the synthesis of cardiolipin by transferring a phosphatidyl group from a second CDP-diacylglycerol to PG. It requires a divalent metal cation cofactor.

Proteins:
Glycerol-3-phosphate dehydrogenase [NAD(+)], cytoplasmic (Gpd1, P13707); Glycerol-3-phosphate dehydrogenase [NAD(+)], cytoplasmic (Gpd1, Q5DTS5); 1-Acyl-sn-glycerol-3-phosphate acyltransferase epsilon (Agpat5, Q9D1E8); 1-acyl-sn-glycerol-3-phosphate acyltransferase epsilon (Agpat5, Q8CGN6); Phosphatidate cytidylyltransferase 2 (Cds2, Q99L43); Phosphatidate cytidylyltransferase 2 (Cds2, Q6NSU1); CDP-diacylglycerol--glycerol-3-phosphate 3-phosphatidyltransferase, mitochondrial (Pgs1, Q8BHF7); CDP-diacylglycerol--glycerol-3-phosphate 3-phosphatidyltransferase, mitochondrial (Pgs1, Q8R4R7); Phosphatidylglycerophosphatase and protein-tyrosine phosphatase 1 (Ptpmt1, Q66GT5); Phosphatidylglycerophosphatase and protein-tyrosine phosphatase 1 (Ptpmt1, Q9D622); Glycerol-3-phosphate acyltransferase; Cardiolipin synthase

Genes in the diagram:
Gpam, Crls1

Metabolites:
Anteisotridecanoyl-CoA; CDP-DG(a-13:0/i-13:0); Coenzyme A; Cytidine monophosphate; Cytidine triphosphate; Dihydroxyacetone phosphate; Glycerol 3-phosphate; Hydrogen Ion; Isotridecanoyl-CoA; LysoPA(a-13:0/0:0); NAD; NADH; PA(a-13:0/i-13:0); PG(16:0/16:0); PGP(a-13:0/i-13:0); Phosphate; Pyrophosphate; Water

Reactions among these elements:
1. Dihydroxyacetone phosphate + NADH => Glycerol 3-phosphate + NAD; enzyme: Glycerol-3-phosphate dehydrogenase [NAD(+)], cytoplasmic (Gpd1)
2. Anteisotridecanoyl-CoA + Glycerol 3-phosphate => Coenzyme A + LysoPA(a-13:0/0:0); enzyme: Glycerol-3-phosphate acyltransferase
3. LysoPA(a-13:0/0:0) + Isotridecanoyl-CoA => PA(a-13:0/i-13:0) + Coenzyme A; enzyme: 1-Acyl-sn-glycerol-3-phosphate acyltransferase epsilon
4. Cytidine triphosphate + PA(a-13:0/i-13:0) => Pyrophosphate + CDP-DG(a-13:0/i-13:0); enzyme: Phosphatidate cytidylyltransferase 2
5. CDP-DG(a-13:0/i-13:0) + Glycerol 3-phosphate => PGP(a-13:0/i-13:0) + Cytidine monophosphate; enzyme: CDP-diacylglycerol--glycerol-3-phosphate 3-phosphatidyltransferase, mitochondrial